Gut microbiome atlas model msp_0725: Tyrosine metabolism
Organism: Clostridiales bacterium CIM:MAG 491 (metagenomic species pangenome msp_0725)
3 reactions.
The model file names no subsystems; reactions are grouped by the subsystem or pathway that their identifiers have in BiGG, VMH, KEGG or MetaCyc, so a group may be only a fragment of its pathway.

- H2O + 3-Fumarylpyruvate -> Pyruvate + H+ + Fumarate in the cytosol. 3-Fumarylpyruvate acylhydrolase (EC 3.7.1.5), no gene assigned.
- ATP + CoA + H+ + 4-Hydroxyphenylacetate -> PPi + AMP + 4-Hydroxyphenylacetyl-CoA in the cytosol. 4-Hydroxyphenylacetate:CoA ligase (AMP-forming) (EC 6.2.1.30, 6.2.1.-), no gene assigned.
- NADH + H+ + 3,4-Dihydroxymandelaldehyde -> NAD + 3,4-Dihydroxyphenylethyleneglycol in the cytosol. 3,4-Dihydroxyphenylethyleneglycol:NAD+ oxidoreductase (EC 1.1.1.1), no gene assigned.